Biotin biosynthesis, BioW pathway, pimelate => pimeloyl-CoA => biotin in an organism or community that the file does not name
Subsystem of kegg_model (ArnaudBelcour/kegg2bipartitegraph), a genome-scale metabolic model of an organism or community that the file does not name. It holds 6 reactions and 7 genes.

1. 6-carboxyhyxanoate:CoA ligase (AMP-forming) (R03209)
   ATP + Pimelate + CoA => AMP + Diphosphate + Pimeloyl-CoA  (cytosol)
   Genes: K01906

2. pimeloyl-CoA:L-alanine C-carboxyhexanoyltransferase (decarboxylating) (R03210)
   Pimeloyl-CoA + L-Alanine => 8-Amino-7-oxononanoate + CoA + CO2  (cytosol)
   Genes: K00652

3. S-adenosyl-L-methionine:8-amino-7-oxononanoate aminotransferase (R03231)
   S-Adenosyl-L-methionine + 8-Amino-7-oxononanoate => S-Adenosyl-4-methylthio-2-oxobutanoate + 7,8-Diaminononanoate  (cytosol)
   Genes: K00833 or K19562

4. 7,8-diaminononanoate:carbon-dioxide cyclo-ligase (R03182)
   ATP + 7,8-Diaminononanoate + CO2 => ADP + Orthophosphate + Dethiobiotin  (cytosol)
   Genes: K01935 or K19562

5. dethiobiotin:sulfur sulfurtransferase (R01078)
   Dethiobiotin + Sulfur donor + 2 S-Adenosyl-L-methionine + 2 e- + 2 H+ => Biotin + 2 L-Methionine + 2 5'-Deoxyadenosine  (cytosol)
   Genes: K01012

6. L-lysine:8-amino-7-oxononanoate aminotransferase (R10699)
   L-Lysine + 8-Amino-7-oxononanoate => L-2-Aminoadipate 6-semialdehyde + 7,8-Diaminononanoate  (cytosol)
   Genes: K19563

Genes: K01906, K01935, K19562, K00833, K01012, K00652, K19563